One subsystem of AGORA 1.03 Paraprevotella xylaniphila YIT 11841, a genome-scale metabolic model of Paraprevotella xylaniphila YIT 11841: 10 reactions and 9 genes.

reaction | equation | compartment | EC | gene rule | PMID
Erythrose 4-phosphate dehydrogenase | D-Erythrose 4-phosphate + H2O + NAD+ ⇌ 4-Phospho-D-erythronate + 2 H+ + NADH | cytosol | 1.2.1.72 | 762982.3.peg.247 | -
Erythronate 4-phosphate (4per) dehydrogenase | 4-Phospho-D-erythronate + NAD+ ⇌ H+ + NADH + 2-Oxo-3-hydroxy-4-phosphobutanoate | cytosol | 1.1.1.290 | 762982.3.peg.1351 or 762982.3.peg.2513 or 762982.3.peg.701 | -
O-Phospho-4-hydroxy-L-threonine:2-oxoglutarate aminotransferase | L-glutamate(1-) + 2-Oxo-3-hydroxy-4-phosphobutanoate ⇌ 2-Oxoglutarate + O-Phospho-4-hydroxy-L-threonine | cytosol | 2.6.1.52 | 762982.3.peg.1590 | -
4-Hydroxy-L-threonine synthase | H2O + O-Phospho-4-hydroxy-L-threonine → 4-Hydroxy-L-threonine + phosphate | cytosol | 4.2.3, 4.2.3.1 | g.3278.peg.1221 | -
Pyridoxine 5-phosphate synthase | 1-deoxy-D-xylulose 5-phosphate + NAD+ + O-Phospho-4-hydroxy-L-threonine → CO2 + 2 H2O + H+ + NADH + Pyridoxine 5-phosphate + phosphate | cytosol | - | 762982.3.peg.1443 | -
pyridoxine 5-phosphate oxidase (anaerboic | NAD+ + Pyridoxine 5-phosphate → H+ + NADH + Pyridoxal 5-phosphate | cytosol | - | - | -
NAD-dependent threonine 4-phosphate dehydrogenase | NAD+ + O-Phospho-4-hydroxy-L-threonine ⇌ 2-Amino-3-oxo-4-phosphonooxybutyrate + H+ + NADH | cytosol | - | g.3278.peg.464 or g.3278.peg.464 | -
4-hydroxythreonine-4-phosphate dehydrogenase | 2-Amino-3-oxo-4-phosphonooxybutyrate + H+ → 3-Amino-2-oxopropyl phosphate + CO2 | cytosol | - | g.3278.peg.464 | -
pyridoxine 5-phosphate synthase | 3-Amino-2-oxopropyl phosphate + 1-deoxy-D-xylulose 5-phosphate → 2 H2O + H+ + Pyridoxine 5-phosphate + phosphate | cytosol | - | g.3278.peg.430 | -
Pyridoxamine 5-Phosphate Oxidase | H2O + O2 + Pyridoxamine 5-phosphate → Hydrogen peroxide + Ammonium + Pyridoxal 5-phosphate | cytosol | - | - | -

Genes: g.3278.peg.1221, g.3278.peg.464, 762982.3.peg.247, 762982.3.peg.1590, 762982.3.peg.1443, g.3278.peg.430, 762982.3.peg.1351, 762982.3.peg.2513, 762982.3.peg.701

Subsystem: Vitamin B6 metabolism